A KEGG organism pathway
Organism: Escherichia coli clone D i2 (Prokaryotes > Bacteria > Enterobacteria > Escherichia)
Derived from the reference map by orthology, which does not show that the pathway is active here.

Reaction sequence 1:
1) UDP => dUDP. dUDP + Thioredoxin disulfide + H2O <=> Thioredoxin + UDP (R02018, EC 1.17.4.1). Catalysed by ribonucleoside-diphosphate reductase alpha chain: nrdA (i02_2575), nrdE (i02_2958); ribonucleoside-diphosphate reductase beta chain: nrdB (i02_2576), nrdF (i02_2959).
2) dUDP <=> dUTP. ATP + dUDP <=> ADP + dUTP (R02331, EC 2.7.4.6). Catalysed by nucleoside-diphosphate kinase: ndk (i02_2836).
3) dUTP => dUMP. dUTP + H2O <=> dUMP + Diphosphate (R02100, EC 3.6.1.23). Catalysed by dUTP diphosphatase: dut (i02_4126).
4) dUMP => dTMP. dUMP + 5,10-Methylenetetrahydrofolate <=> Dihydrofolate + dTMP (R02101, EC 2.1.1.45). Catalysed by thymidylate synthase: thyA (i02_3143).
5) dTMP => dTDP. ATP + dTMP <=> ADP + dTDP (R02094, EC 2.7.4.9). Catalysed by dTMP kinase: tmk (i02_1252).
6) dTDP <=> dTTP. ATP + dTDP <=> ADP + dTTP (R02093, EC 2.7.4.6). Catalysed by nucleoside-diphosphate kinase: ndk.

Reaction sequence 2:
1) UMP <=> UDP. ATP + UMP <=> ADP + UDP (R00158, EC 2.7.4.22). Catalysed by uridylate kinase: pyrH (i02_0191).
2) UDP <=> UTP. ATP + UDP <=> ADP + UTP (R00156, EC 2.7.4.6). Catalysed by nucleoside-diphosphate kinase: ndk.
3) UTP => CTP. ATP + UTP + Ammonia <=> ADP + Orthophosphate + CTP (R00571, EC 6.3.4.2). Catalysed by CTP synthase: pyrG (i02_3070). Alternatively: ATP + UTP + L-Glutamine + H2O <=> ADP + Orthophosphate + CTP + L-Glutamate (R00573, EC 6.3.4.2). Catalysed by CTP synthase: pyrG.
4) CTP <=> CDP. ATP + CDP <=> ADP + CTP (R00570, EC 2.7.4.6). Catalysed by nucleoside-diphosphate kinase: ndk.

Reaction sequence 3:
1) Uracil => (Z)-3-Ureidoacrylate peracid. Uracil + Reduced FMN + Oxygen <=> (Z)-3-Ureidoacrylate peracid + FMN (R09936, EC 1.14.99.46). Catalysed by pyrimidine oxygenase: i02_1049; flavin reductase: i02_1044.
2) (Z)-3-Ureidoacrylate peracid => (Z)-3-Peroxyaminoacrylate. (Z)-3-Ureidoacrylate peracid + H2O <=> (Z)-3-Peroxyaminoacrylate + Carbamate (R09947, EC 3.5.1.110). Catalysed by ureidoacrylate peracid hydrolase: ycdL (i02_1048).
3) (Z)-3-Peroxyaminoacrylate <=> Aminoacrylate (R09982). Catalysed by aminoacrylate peracid reductase: ycdK (i02_1047).
4) Aminoacrylate => 3-Oxopropanoate. Aminoacrylate + H2O <=> 3-Oxopropanoate + Ammonia (R09983, EC 3.5.1.-). Catalysed by aminoacrylate hydrolase: ycdJ (i02_1046).
5) 3-Oxopropanoate => 3-Hydroxypropanoate. 3-Hydroxypropanoate + NADP+ <=> 3-Oxopropanoate + NADPH + H+ (R09289, EC 1.1.1.-). Catalysed by 3-hydroxypropanoate dehydrogenase: i02_1045; 3-hydroxy acid dehydrogenase / malonic semialdehyde reductase: ydfG (i02_1788).

Reaction sequence 4:
1) ADP => dADP. dADP + Thioredoxin disulfide + H2O <=> Thioredoxin + ADP (R02017, EC 1.17.4.1). Catalysed by ribonucleoside-diphosphate reductase alpha chain: nrdA, nrdE; ribonucleoside-diphosphate reductase beta chain: nrdB, nrdF.
2) dADP => dATP. ATP + dADP <=> ADP + dATP (R01137, EC 2.7.4.6). Catalysed by nucleoside-diphosphate kinase: ndk.
3) New starting compound: GDP => dGDP. dGDP + Thioredoxin disulfide + H2O <=> GDP + Thioredoxin (R02019, EC 1.17.4.1). Catalysed by ribonucleoside-diphosphate reductase alpha chain: nrdA, nrdE; ribonucleoside-diphosphate reductase beta chain: nrdB, nrdF.
4) dGDP => dGTP. ATP + dGDP <=> ADP + dGTP (R01857, EC 2.7.4.6). Catalysed by nucleoside-diphosphate kinase: ndk.
5) New starting compound: CDP => dCDP. dCDP + Thioredoxin disulfide + H2O <=> Thioredoxin + CDP (R02024, EC 1.17.4.1). Catalysed by ribonucleoside-diphosphate reductase alpha chain: nrdA, nrdE; ribonucleoside-diphosphate reductase beta chain: nrdB, nrdF.
6) dCDP <=> dCTP. ATP + dCDP <=> ADP + dCTP (R02326, EC 2.7.4.6). Catalysed by nucleoside-diphosphate kinase: ndk.
7) New starting compound: UDP => dUDP. Reaction R02018 (nrdA, nrdE, nrdB, nrdF), as in step 1 of reaction sequence 1.
8) dUDP <=> dUTP. Reaction R02331 (ndk), as in step 2 of reaction sequence 1.

Reaction sequence 5 (genes listed for only part of it):
1) L-Glutamine => Carbamoyl phosphate. 2 ATP + L-Glutamine + HCO3- + H2O <=> 2 ADP + Orthophosphate + L-Glutamate + Carbamoyl phosphate (R00575, EC 6.3.5.5). Catalysed by carbamoyl-phosphate synthase large subunit: carB (i02_0034); carbamoyl-phosphate synthase small subunit: carA (i02_0033).
2) Carbamoyl phosphate => N-Carbamoyl-L-aspartate. Carbamoyl phosphate + L-Aspartate <=> Orthophosphate + N-Carbamoyl-L-aspartate (R01397, EC 2.1.3.2). Catalysed by aspartate carbamoyltransferase catalytic subunit: pyrB (i02_4849); aspartate carbamoyltransferase regulatory subunit: pyrI (i02_4848).
3) N-Carbamoyl-L-aspartate <=> (S)-Dihydroorotate. (S)-Dihydroorotate + H2O <=> N-Carbamoyl-L-aspartate (R01993, EC 3.5.2.3). Catalysed by dihydroorotase: pyrC (i02_1214).
4) (S)-Dihydroorotate <=> Orotate. (S)-Dihydroorotate + Quinone <=> Orotate + Hydroquinone (R01868, EC 1.3.5.2). Catalysed by dihydroorotate dehydrogenase: pyrD (i02_0989).
5) Orotate + 5-Phospho-alpha-D-ribose 1-diphosphate <=> Orotidine 5'-phosphate. Orotidine 5'-phosphate + Diphosphate <=> Orotate + 5-Phospho-alpha-D-ribose 1-diphosphate (R01870, EC 2.4.2.10). Catalysed by orotate phosphoribosyltransferase: pyrE (i02_4128).
6) Orotidine 5'-phosphate => UMP. Reaction R00965. No gene is listed for this step.

Reaction sequence 6 (genes listed for only part of it):
1) Uracil <=> 5,6-Dihydrouracil. 5,6-Dihydrouracil + NAD+ <=> Uracil + NADH + H+ (R00977, EC 1.3.1.1). Catalysed by dihydropyrimidine dehydrogenase (NAD+) subunit PreT: yeiT (i02_2478); dihydropyrimidine dehydrogenase (NAD+) subunit PreA: yeiA (i02_2479).
2) 5,6-Dihydrouracil <=> 3-Ureidopropionate. 5,6-Dihydrouracil + H2O <=> 3-Ureidopropionate (R02269, EC 3.5.2.2). Catalysed by dihydropyrimidinase: ygeZ (i02_3170).
3) 3-Ureidopropionate => beta-Alanine. Reaction R00905. No gene is listed for this step.
4) New starting compound: Thymine <=> (R)-5,6-Dihydrothymine. (R)-5,6-Dihydrothymine + NAD+ <=> Thymine + NADH + H+ (R11026, EC 1.3.1.1). Catalysed by dihydropyrimidine dehydrogenase (NAD+) subunit PreT: yeiT; dihydropyrimidine dehydrogenase (NAD+) subunit PreA: yeiA.
5) (R)-5,6-Dihydrothymine <=> (R)-3-Ureidoisobutyrate. (R)-5,6-Dihydrothymine + H2O <=> (R)-3-Ureidoisobutyrate (R03055, EC 3.5.2.2). Catalysed by dihydropyrimidinase: ygeZ.
6) (R)-3-Ureidoisobutyrate => (R)-3-Amino-2-methylpropanoate. Reaction R04666. No gene is listed for this step.

Further reactions:
  Uracil => UMP. UMP + Diphosphate <=> Uracil + 5-Phospho-alpha-D-ribose 1-diphosphate (R00966, EC 2.4.2.9). Catalysed by uracil phosphoribosyltransferase: upp (i02_2811).
  UMP => Uridine. UMP + H2O <=> Uridine + Orthophosphate (R00963, EC 3.1.3.5, 3.1.3.-). Catalysed by 5'-nucleotidase: nagD (i02_0719); 5'/3'-nucleotidase: surE (i02_3038); pyrimidine 5'-nucleotidase: yjjG (i02_4969); 5'-nucleotidase / UDP-sugar diphosphatase: ushA (i02_0575).
  Uridine => UMP. ATP + Uridine <=> ADP + UMP (R00964, EC 2.7.1.48). Catalysed by uridine kinase: udk (i02_2391).
  Uracil <=> Pseudouridine 5'-phosphate. Uracil + D-Ribose 5-phosphate <=> Pseudouridine 5'-phosphate + H2O (R01055, EC 4.2.1.70). Catalysed by pseudouridylate synthase: yeiN (i02_2500).
  UMP => Uracil. UMP + H2O <=> Uracil + D-Ribose 5-phosphate (R12955, EC 3.2.2.10). Catalysed by pyrimidine/purine-5'-nucleotide nucleosidase: ygdH (i02_3086).
  Uridine => UMP. UTP + Uridine <=> UDP + UMP (R00967). Catalysed by uridine kinase: udk.
  Uridine => UMP. GTP + Uridine <=> GDP + UMP (R00968, EC 2.7.1.48). Catalysed by uridine kinase: udk.
  Uridine => UMP. ITP + Uridine <=> IDP + UMP (R00970). Catalysed by uridine kinase: udk.
  Uridine => Uracil. Uridine + H2O <=> Uracil + D-Ribose (R01080, EC 3.2.2.8). Catalysed by pyrimidine-specific ribonucleoside hydrolase: rihA (i02_0704); ribosylpyrimidine nucleosidase: rihB (i02_2497).
  Uridine <=> Uracil. Uridine + Orthophosphate <=> Uracil + alpha-D-Ribose 1-phosphate (R01876, EC 2.4.2.2, 2.4.2.3). Catalysed by uridine phosphorylase: udp (i02_4367); purine/pyrimidine-nucleoside phosphorylase: yaiE (i02_0481).
  Uridine => UMP. dGTP + Uridine <=> dGDP + UMP (R01880). Catalysed by uridine kinase: udk.
  Uridine => UMP. dTTP + Uridine <=> dTDP + UMP (R02097). Catalysed by uridine kinase: udk.
  Uridine => UMP. dCTP + Uridine <=> dCDP + UMP (R02327). Catalysed by uridine kinase: udk.
  Uridine => UMP. dUTP + Uridine <=> dUDP + UMP (R02332). Catalysed by uridine kinase: udk.
  dUMP => dUDP. ATP + dUMP <=> ADP + dUDP (R02098, EC 2.7.4.9). Catalysed by dTMP kinase: tmk.
  dUMP => Deoxyuridine. dUMP + H2O <=> Deoxyuridine + Orthophosphate (R02102, EC 3.1.3.5, 3.1.3.89, 3.1.3.-). Catalysed by 5'-nucleotidase: nagD; 5'/3'-nucleotidase: surE; 5'-deoxynucleotidase: yfbR (i02_2631); pyrimidine 5'-nucleotidase: yjjG; 5'-nucleotidase / UDP-sugar diphosphatase: ushA.
  Deoxyuridine => dUMP. ATP + Deoxyuridine <=> ADP + dUMP (R02099, EC 2.7.1.21). Catalysed by thymidine kinase: tdk (i02_1534).
  Deoxyuridine <=> Uracil. Deoxyuridine + Orthophosphate <=> Uracil + 2-Deoxy-D-ribose 1-phosphate (R02484, EC 2.4.2.3, 2.4.2.4). Catalysed by uridine phosphorylase: udp; thymidine phosphorylase: deoA (i02_4979).
  dTMP => Thymidine. dTMP + H2O <=> Thymidine + Orthophosphate (R01569, EC 3.1.3.5, 3.1.3.89, 3.1.3.-). Catalysed by 5'-nucleotidase: nagD; 5'/3'-nucleotidase: surE; 5'-deoxynucleotidase: yfbR; pyrimidine 5'-nucleotidase: yjjG; 5'-nucleotidase / UDP-sugar diphosphatase: ushA.
  Thymidine => dTMP. ATP + Thymidine <=> ADP + dTMP (R01567, EC 2.7.1.21). Catalysed by thymidine kinase: tdk.
  dTMP => Thymine. dTMP + H2O <=> Thymine + 2-Deoxy-D-ribose 1-phosphate (R12956, EC 3.2.2.10). Catalysed by pyrimidine/purine-5'-nucleotide nucleosidase: ygdH.
  Thymidine <=> Thymine + 2-Deoxy-D-ribose 1-phosphate. Thymidine + Orthophosphate <=> Thymine + 2-Deoxy-D-ribose 1-phosphate (R01570, EC 2.4.2.2, 2.4.2.4). Catalysed by thymidine phosphorylase: deoA; purine/pyrimidine-nucleoside phosphorylase: yaiE.
  dTTP => dTMP. dTTP + H2O <=> dTMP + Diphosphate (R11323, EC 3.6.1.9, 3.6.1.-). Catalysed by nucleoside triphosphate diphosphatase: mazG (i02_3071); nucleoside triphosphate pyrophosphatase: maf (i02_3685).
  Ureidoacrylate => Aminoacrylate + Carbamate. Ureidoacrylate + H2O <=> Aminoacrylate + Carbamate (R09980, EC 3.5.1.110). Catalysed by ureidoacrylate peracid hydrolase: ycdL.
  UTP => UMP. UTP + H2O <=> UMP + Diphosphate (R00662, EC 3.6.1.9, 3.6.1.-). Catalysed by nucleoside triphosphate diphosphatase: mazG; nucleoside triphosphate pyrophosphatase: maf; UTP pyrophosphatase: ygjP (i02_3534).
  UTP => dUTP. UTP + Formate <=> dUTP + CO2 + H2O (R11635, EC 1.1.98.6). Catalysed by ribonucleoside-triphosphate reductase (formate): nrdD (i02_4840).
  CTP => CMP. CTP + H2O <=> CMP + Diphosphate (R00515, EC 3.6.1.65, 3.6.1.9, 3.6.1.-). Catalysed by nucleoside triphosphate diphosphatase: mazG; nucleoside triphosphate pyrophosphatase: maf; (d)CTP diphosphatase: i02_1979.
  CMP => Cytosine. CMP + H2O <=> Cytosine + D-Ribose 5-phosphate (R00510, EC 3.2.2.10). Catalysed by pyrimidine/purine-5'-nucleotide nucleosidase: ygdH.
  Cytosine => Uracil. Cytosine + H2O <=> Uracil + Ammonia (R00974, EC 3.5.4.1). Catalysed by cytosine/creatinine deaminase: codA (i02_0440).
  Cytosine <=> Cytidine. Cytidine + Orthophosphate <=> Cytosine + alpha-D-Ribose 1-phosphate (R02296, EC 2.4.2.2). Catalysed by purine/pyrimidine-nucleoside phosphorylase: yaiE.
  Cytidine => CMP. ATP + Cytidine <=> ADP + CMP (R00513, EC 2.7.1.48). Catalysed by uridine kinase: udk.
  CMP => Cytidine. CMP + H2O <=> Cytidine + Orthophosphate (R00511, EC 3.1.3.5, 3.1.3.-). Catalysed by 5'-nucleotidase: nagD; 5'/3'-nucleotidase: surE; pyrimidine 5'-nucleotidase: yjjG; 5'-nucleotidase / UDP-sugar diphosphatase: ushA.
  Cytidine => CMP. UTP + Cytidine <=> UDP + CMP (R00516). Catalysed by uridine kinase: udk.
  CMP <=> CDP. ATP + CMP <=> ADP + CDP (R00512, EC 2.7.4.25). Catalysed by CMP/dCMP kinase: cmk (i02_0960).
  dCTP => dCMP. dCTP + H2O <=> dCMP + Diphosphate (R01668, EC 3.6.1.65). Catalysed by (d)CTP diphosphatase: i02_1979.
  dCMP => Deoxycytidine. dCMP + H2O <=> Deoxycytidine + Orthophosphate (R01664, EC 3.1.3.5, 3.1.3.89, 3.1.3.-). Catalysed by 5'-nucleotidase: nagD; 5'/3'-nucleotidase: surE; 5'-deoxynucleotidase: yfbR; pyrimidine 5'-nucleotidase: yjjG; 5'-nucleotidase / UDP-sugar diphosphatase: ushA.
  dCMP <=> dCDP. ATP + dCMP <=> ADP + dCDP (R01665, EC 2.7.4.25). Catalysed by CMP/dCMP kinase: cmk.
  2'-Deoxy-5-hydroxymethylcytidine-5'-diphosphate => 2'-Deoxy-5-hydroxymethylcytidine-5'-triphosphate. 2'-Deoxy-5-hydroxymethylcytidine-5'-diphosphate + ATP <=> 2'-Deoxy-5-hydroxymethylcytidine-5'-triphosphate + ADP (R00139, EC 2.7.4.6). Catalysed by nucleoside-diphosphate kinase: ndk.
  Deoxycytidine => Deoxyuridine. Deoxycytidine + H2O <=> Deoxyuridine + Ammonia (R02485, EC 3.5.4.5). Catalysed by cytidine deaminase: cdd (i02_2474).
  dCTP => dUTP. dCTP + H2O <=> dUTP + Ammonia (R02325, EC 3.5.4.13). Catalysed by dCTP deaminase: dcd (i02_2390).
  Cytidine => CMP. GTP + Cytidine <=> GDP + CMP (R00517, EC 2.7.1.48). Catalysed by uridine kinase: udk.
  Cytidine => CMP. dATP + Cytidine <=> dADP + CMP (R01548). Catalysed by uridine kinase: udk.
  Cytidine => Uridine. Cytidine + H2O <=> Uridine + Ammonia (R01878, EC 3.5.4.5). Catalysed by cytidine deaminase: cdd.
  Cytidine => CMP. dGTP + Cytidine <=> dGDP + CMP (R02091). Catalysed by uridine kinase: udk.
  Cytidine => Cytosine. Cytidine + H2O <=> Cytosine + D-Ribose (R02137, EC 3.2.2.8). Catalysed by pyrimidine-specific ribonucleoside hydrolase: rihA; ribosylpyrimidine nucleosidase: rihB.
  Cytidine => CMP. dCTP + Cytidine <=> dCDP + CMP (R02371). Catalysed by uridine kinase: udk.
  Cytidine => CMP. dUTP + Cytidine <=> dUDP + CMP (R02372). Catalysed by uridine kinase: udk.
  CTP => dCTP. CTP + Formate <=> dCTP + CO2 + H2O (R11636, EC 1.1.98.6). Catalysed by ribonucleoside-triphosphate reductase (formate): nrdD.
  5-Methylcytosine => Thymine. 5-Methylcytosine + H2O <=> Thymine + Ammonia (R01411, EC 3.5.4.1). Catalysed by cytosine/creatinine deaminase: codA.
  Pseudouridine => Pseudouridine 5'-phosphate. ATP + Pseudouridine <=> ADP + Pseudouridine 5'-phosphate (R03315, EC 2.7.1.83). Catalysed by pseudouridine kinase: yeiC (i02_2501).
  2',3'-Cyclic UMP => 3'-UMP. 2',3'-Cyclic UMP + H2O <=> 3'-UMP (R03538, EC 3.1.4.16). Catalysed by 2',3'-cyclic-nucleotide 2'-phosphodiesterase / 3'-nucleotidase: i02_4815.
  3'-UMP => Uridine. 3'-UMP + H2O <=> Uridine + Orthophosphate (R01877, EC 3.1.3.6). Catalysed by 2',3'-cyclic-nucleotide 2'-phosphodiesterase / 3'-nucleotidase: i02_4815; 5'/3'-nucleotidase: surE.
  2',3'-Cyclic CMP => 3'-CMP. 2',3'-Cyclic CMP + H2O <=> 3'-CMP (R03929, EC 3.1.4.16). Catalysed by 2',3'-cyclic-nucleotide 2'-phosphodiesterase / 3'-nucleotidase: i02_4815.
  3'-CMP => Cytidine. 3'-CMP + H2O <=> Cytidine + Orthophosphate (R02370, EC 3.1.3.6). Catalysed by 2',3'-cyclic-nucleotide 2'-phosphodiesterase / 3'-nucleotidase: i02_4815; 5'/3'-nucleotidase: surE.

The pathway described above: Pyrimidine metabolism - Escherichia coli clone D i2
KEGG pathway eld00240
Class: Metabolism > Nucleotide metabolism

Modules complete in this genome:
  Pyrimidine ribonucleotide biosynthesis, UMP => UDP/UTP,CDP/CTP (M00052)
  Deoxyribonucleotide biosynthesis, ADP/GDP/CDP/UDP => dATP/dGTP/dCTP/dUTP (M00053)
  Pyrimidine deoxyribonucleotide biosynthesis, UDP => dTTP (M00938)
  Pyrimidine degradation, uracil => 3-hydroxypropanoate (M00939)
